Pathway: Glycolysis / Gluconeogenesis - Zymomonas mobilis subsp. mobilis ATCC 29191
KEGG pathway zmb00010
Organism: Zymomonas mobilis subsp. mobilis ATCC 29191 (Prokaryotes > Bacteria > Alphaproteobacteria > Zymomonas)
The steps and any description are KEGG's general ones. This genome's genes are matched to them by orthology.
Class: Metabolism > Carbohydrate metabolism

Glycolysis is the process of converting glucose into pyruvate and generating small amounts of ATP (energy) and NADH (reducing power). It is a central pathway that produces important precursor metabolites: six-carbon compounds of glucose-6P and fructose-6P and three-carbon compounds of glycerone-P, glyceraldehyde-3P, glycerate-3P, phosphoenolpyruvate, and pyruvate. Acetyl-CoA, another important precursor metabolite, is produced by oxidative decarboxylation of pyruvate. When the enzyme genes of this pathway are examined in completely sequenced genomes, the reaction steps of three-carbon compounds from glycerone-P to pyruvate form a conserved core module, which is found in almost all organisms and which sometimes contains operon structures in bacterial genomes. Gluconeogenesis is a synthesis pathway of glucose from noncarbohydrate precursors. It is essentially a reversal of glycolysis with minor variations of alternative paths.

[Glycolysis, core module involving three-carbon compounds (module M00002, complete in this genome)]
(1) Glycerone phosphate <=> D-Glyceraldehyde 3-phosphate. D-Glyceraldehyde 3-phosphate <=> Glycerone phosphate (R01015, EC 5.3.1.1). Catalysed by triosephosphate isomerase (TIM): ZZ6_0798.
(2) D-Glyceraldehyde 3-phosphate <=> 3-Phospho-D-glyceroyl phosphate. D-Glyceraldehyde 3-phosphate + Orthophosphate + NAD+ <=> 3-Phospho-D-glyceroyl phosphate + NADH + H+ (R01061, EC 1.2.1.12). Catalysed by glyceraldehyde 3-phosphate dehydrogenase (phosphorylating): ZZ6_1034.
(3) 3-Phospho-D-glyceroyl phosphate <=> 3-Phospho-D-glycerate. ATP + 3-Phospho-D-glycerate <=> ADP + 3-Phospho-D-glyceroyl phosphate (R01512, EC 2.7.2.3). Catalysed by phosphoglycerate kinase: ZZ6_1033.
(4) 3-Phospho-D-glycerate <=> 2-Phospho-D-glycerate. 2-Phospho-D-glycerate <=> 3-Phospho-D-glycerate (R01518, EC 5.4.2.11). Catalysed by 2,3-bisphosphoglycerate-dependent phosphoglycerate mutase: ZZ6_0092.
(5) 2-Phospho-D-glycerate <=> Phosphoenolpyruvate. 2-Phospho-D-glycerate <=> Phosphoenolpyruvate + H2O (R00658, EC 4.2.1.11). Catalysed by enolase 1/2/3: ZZ6_1504.
(6) Phosphoenolpyruvate => Pyruvate. ATP + Pyruvate <=> ADP + Phosphoenolpyruvate (R00200, EC 2.7.1.40). Catalysed by pyruvate kinase: ZZ6_1055.

[Pyruvate oxidation, pyruvate => acetyl-CoA (module M00307, complete in this genome)]
(1) Pyruvate + Thiamin diphosphate => 2-(alpha-Hydroxyethyl)thiamine diphosphate. Pyruvate + Thiamin diphosphate <=> 2-(alpha-Hydroxyethyl)thiamine diphosphate + CO2 (R00014, EC 1.2.4.1, 4.1.1.1). Catalysed by pyruvate dehydrogenase E1 component subunit alpha: ZZ6_1506; pyruvate dehydrogenase E1 component subunit beta: ZZ6_1507; pyruvate decarboxylase: ZZ6_1712.
(2) 2-(alpha-Hydroxyethyl)thiamine diphosphate + Enzyme N6-(lipoyl)lysine <=> [Dihydrolipoyllysine-residue acetyltransferase] S-acetyldihydrolipoyllysine + Thiamin diphosphate (R03270, EC 1.2.4.1). Catalysed by pyruvate dehydrogenase E1 component subunit alpha: ZZ6_1506; pyruvate dehydrogenase E1 component subunit beta: ZZ6_1507.
(3) [Dihydrolipoyllysine-residue acetyltransferase] S-acetyldihydrolipoyllysine <=> Acetyl-CoA + Enzyme N6-(dihydrolipoyl)lysine. Acetyl-CoA + Enzyme N6-(dihydrolipoyl)lysine <=> CoA + [Dihydrolipoyllysine-residue acetyltransferase] S-acetyldihydrolipoyllysine (R02569, EC 2.3.1.12). Catalysed by pyruvate dehydrogenase E2 component (dihydrolipoyllysine-residue acetyltransferase): ZZ6_0757.
Alternative to steps 1-3: Pyruvate => Acetyl-CoA. Pyruvate + CoA + NAD+ <=> Acetyl-CoA + CO2 + NADH + H+ (R00209, EC 1.2.1.104). Catalysed by pyruvate dehydrogenase E1 component subunit alpha: ZZ6_1506; pyruvate dehydrogenase E1 component subunit beta: ZZ6_1507; dihydrolipoyl dehydrogenase: ZZ6_0755; pyruvate dehydrogenase E2 component (dihydrolipoyllysine-residue acetyltransferase): ZZ6_0757.
(4) Enzyme N6-(dihydrolipoyl)lysine <=> Enzyme N6-(lipoyl)lysine. Enzyme N6-(dihydrolipoyl)lysine + NAD+ <=> Enzyme N6-(lipoyl)lysine + NADH + H+ (R07618, EC 1.8.1.4). Catalysed by dihydrolipoyl dehydrogenase: ZZ6_0755.

[Glycolysis (Embden-Meyerhof pathway), glucose => pyruvate (module M00001, partly present)]
(1) alpha-D-Glucose => alpha-D-Glucose 6-phosphate. ATP + alpha-D-Glucose <=> ADP + alpha-D-Glucose 6-phosphate (R01786, EC 2.7.1.2). Catalysed by glucokinase: ZZ6_0879.
(2) alpha-D-Glucose 6-phosphate <=> D-Fructose 6-phosphate (R13199, EC 5.3.1.9). Catalysed by glucose-6-phosphate isomerase: ZZ6_0123.
(3) D-Fructose 6-phosphate => D-Fructose 1,6-bisphosphate. Reaction R00756 or R05805. No gene is listed for this step.
(4) D-Fructose 1,6-bisphosphate <=> Glycerone phosphate + D-Glyceraldehyde 3-phosphate (R01068, EC 4.1.2.13). Catalysed by fructose-bisphosphate aldolase, class I: ZZ6_1031.
(5) Glycerone phosphate <=> D-Glyceraldehyde 3-phosphate. Reaction R01015 (ZZ6_0798), as in step 1 of module M00002.
(6) D-Glyceraldehyde 3-phosphate <=> 3-Phospho-D-glyceroyl phosphate. Reaction R01061 (ZZ6_1034), as in step 2 of module M00002.
(7) 3-Phospho-D-glyceroyl phosphate <=> 3-Phospho-D-glycerate. Reaction R01512 (ZZ6_1033), as in step 3 of module M00002.
(8) 3-Phospho-D-glycerate <=> 2-Phospho-D-glycerate. Reaction R01518 (ZZ6_0092), as in step 4 of module M00002.
(9) 2-Phospho-D-glycerate <=> Phosphoenolpyruvate. Reaction R00658 (ZZ6_1504), as in step 5 of module M00002.
(10) Phosphoenolpyruvate => Pyruvate. Reaction R00200 (ZZ6_1055), as in step 6 of module M00002.

[Further reactions]
D-Fructose 1,6-bisphosphate => D-Fructose 6-phosphate. D-Fructose 1,6-bisphosphate + H2O <=> D-Fructose 6-phosphate + Orthophosphate (R00762, EC 3.1.3.11). Catalysed by fructose-1,6-bisphosphatase II / sedoheptulose-1,7-bisphosphatase: ZZ6_0783.
alpha-D-Glucose <=> beta-D-Glucose (R01602, EC 5.1.3.3). Catalysed by aldose 1-epimerase: ZZ6_0409.
beta-D-Glucose => beta-D-Glucose 6-phosphate. ATP + beta-D-Glucose <=> ADP + beta-D-Glucose 6-phosphate (R01600, EC 2.7.1.2). Catalysed by glucokinase: ZZ6_0879.
alpha-D-Glucose 6-phosphate <=> beta-D-Glucose 6-phosphate (R02739, EC 5.3.1.9). Catalysed by glucose-6-phosphate isomerase: ZZ6_0123.
alpha-D-Glucose 6-phosphate <=> beta-D-Fructose 6-phosphate (R02740, EC 5.3.1.9). Catalysed by glucose-6-phosphate isomerase: ZZ6_0123.
2-(alpha-Hydroxyethyl)thiamine diphosphate => Acetaldehyde. Acetaldehyde + Thiamin diphosphate <=> 2-(alpha-Hydroxyethyl)thiamine diphosphate (R00755, EC 4.1.1.1). Catalysed by pyruvate decarboxylase: ZZ6_1712.
Ethanol <=> Acetaldehyde. Ethanol + NAD+ <=> Acetaldehyde + NADH + H+ (R00754, EC 1.1.1.1). Catalysed by S-(hydroxymethyl)glutathione dehydrogenase / alcohol dehydrogenase: ZZ6_1396; alcohol dehydrogenase, propanol-preferring: ZZ6_0096; alcohol dehydrogenase: ZZ6_1515.

[Compounds on the reference map, across all species]
Pyruvate; Acetyl-CoA; D-Glucose; Acetate; Oxaloacetate; Thiamin diphosphate; Phosphoenolpyruvate; Acetaldehyde; D-Fructose 6-phosphate; D-Glucose 1-phosphate; Glycerone phosphate; D-Glyceraldehyde 3-phosphate; (S)-Lactate; 3-Phospho-D-glycerate; beta-D-Glucose; 3-Phospho-D-glyceroyl phosphate; alpha-D-Glucose; D-Fructose 1,6-bisphosphate; Ethanol; 2-Phospho-D-glycerate; alpha-D-Glucose 6-phosphate; 2,3-Bisphospho-D-glycerate; beta-D-Glucose 6-phosphate; Salicin; 2-(alpha-Hydroxyethyl)thiamine diphosphate; Arbutin; Arbutin 6-phosphate; Salicin 6-phosphate; Enzyme N6-(lipoyl)lysine; Enzyme N6-(dihydrolipoyl)lysine; [Dihydrolipoyllysine-residue acetyltransferase] S-acetyldihydrolipoyllysine

[Modules complete in this genome]
Glycolysis, core module involving three-carbon compounds (M00002)
Pyruvate oxidation, pyruvate => acetyl-CoA (M00307)

[Related pathways]
Citrate cycle (TCA cycle); Pentose phosphate pathway; Starch and sucrose metabolism; Pyruvate metabolism; Propanoate metabolism; Carbon fixation by Calvin cycle
